One subsystem of EMBL GEMs Rhodococcus erythropolis CCM2595, a genome-scale metabolic model of Rhodococcus erythropolis CCM2595: 6 reactions and 4 genes.
The model file names no subsystems; reactions are grouped by the subsystem or pathway that their identifiers have in BiGG, VMH, KEGG or MetaCyc, so a group may be only a fragment of its pathway.

1. Acyl Carrier Protein Synthase, EC 3.6.1.-
   CoA + H2O -> 2 H+ + Pantetheine 4'-phosphate + Adenosine 3',5'-bisphosphate  (cytosol)
   Genes: WP_019746622.1

2. Hydroxymethylpyrimidine kinase (CTP)
   4-Amino-5-hydroxymethyl-2-methylpyrimidine + CTP -> 4-Amino-2-methyl-5-phosphomethylpyrimidine + CDP + H+  (cytosol)
   Genes: WP_003945044.1

3. Hydroxymethylpyrimidine kinase (UTP)
   4-Amino-5-hydroxymethyl-2-methylpyrimidine + UTP -> 4-Amino-2-methyl-5-phosphomethylpyrimidine + H+ + UDP  (cytosol)
   Genes: WP_003945044.1

4. Hydroxymethylpyrimidine kinase (GTP)
   4-Amino-5-hydroxymethyl-2-methylpyrimidine + GTP -> 4-Amino-2-methyl-5-phosphomethylpyrimidine + GDP + H+  (cytosol)
   Genes: WP_003945044.1

5. 2C-methyl-D-erythritol 2,4 cyclodiphosphate dehydratase
   2-C-methyl-D-erythritol 2,4-cyclodiphosphate + H+ + Ferredoxin (reduced form 4:2) -> 1-hydroxy-2-methyl-2-(E)-butenyl 4-diphosphate + H2O + Ferredoxin (oxidized form 4:2)  (cytosol)
   Genes: WP_020969352.1

6. Phosphopantothenate-cysteine ligase, EC 6.3.2.5
   D-4'-Phosphopantothenate + CTP + L-Cysteine -> N-((R)-4-Phosphopantothenoyl)-L-cysteine + CDP + H+ + Phosphate  (cytosol)
   Genes: WP_020969581.1

Genes: WP_019746622.1, WP_003945044.1, WP_020969352.1, WP_020969581.1

Subsystem: Vitamins and Cofactor Biosynthesis